D-Arginine and D-ornithine metabolism in an organism or community that the file does not name
Subsystem of 1496.2746.PATRIC.KEGGprot.bhi (csbl/cdifficile_diet_interactions), a genome-scale metabolic model of an organism or community that the file does not name. It holds 4 reactions and 4 genes.
The model file names no subsystems; reactions are grouped by the subsystem or pathway that their identifiers have in BiGG, VMH, KEGG or MetaCyc, so a group may be only a fragment of its pathway.
The model names genes by KEGG entries, such as cdc:CD196_0405. These are probably homologs, not this organism's own genes.

- Ornithine <=> D-Ornithine in the cytosol. Ornithine Racemase (EC 5.1.1.10, 5.1.1.12, 5.1.1.9), encoded by cdc:CD196_0405.
- D-Ornithine <=> 2,4-Diaminopentanoate in the cytosol. D-Ornithine 4,5-aminomutase (EC 5.4.3.5), encoded by cdc:CD196_0402 or cdc:CD196_0403.
- 2,4-Diaminopentanoate + H2O + NADP <=> 2-Amino-4-oxopentanoate + NADPH + NH3 + H+ in the cytosol. D-Threo-2,4-Diaminopentanoate:Nadp+ Oxidoreductase(Deaminating) (EC 1.4.1.12), encoded by cdc:CD196_0399.
- H2O + NAD + 2,4-Diaminopentanoate <=> NADH + NH3 + H+ + 2-Amino-4-oxopentanoate in the cytosol. D-threo-2,4-diaminopentanoate:NAD+ oxidoreductase (deaminating) (EC 1.4.1.12), encoded by cdc:CD196_0399.

Genes: cdc:CD196_0399, cdc:CD196_0402, cdc:CD196_0403, cdc:CD196_0405